Lipopolysaccharide Biosynthesis / Recycling in Fusobacterium massiliense Marseille P2749
Subsystem of EMBL GEMs Fusobacterium massiliense Marseille P2749, a genome-scale metabolic model of Fusobacterium massiliense Marseille P2749. It holds 37 reactions and 20 genes.
The model file names no subsystems; reactions are grouped by the subsystem or pathway that their identifiers have in BiGG, VMH, KEGG or MetaCyc, so a group may be only a fragment of its pathway.

1. 3-deoxy -D-manno-octulosonic -acid 8-phosphate synthase, EC 2.5.1.55
   D-Arabinose 5-phosphate + H2O + Phosphoenolpyruvate -> 3-Deoxy-D-manno-octulosonate 8-phosphate + Phosphate  (cytosol)
   Genes: WP_074016611.1

2. 3-deoxy-manno-octulosonate-8-phosphatase, EC 3.1.3.45
   H2O + 3-Deoxy-D-manno-octulosonate 8-phosphate -> 3-Deoxy-D-manno-2-octulosonate + Phosphate  (cytosol)
   Genes: WP_074016647.1

3. 3-deoxy-manno-octulosonate cytidylyltransferase, EC 2.7.7.38
   CTP + 3-Deoxy-D-manno-2-octulosonate -> CMP-3-deoxy-D-manno-octulosonate + Diphosphate  (cytosol)
   Genes: WP_074017024.1

4. 3-deoxy-D-manno-octulosonic acid transferase, EC 2.4.99.12
   CMP-3-deoxy-D-manno-octulosonate + 2,3,2'3'-Tetrakis(beta-hydroxymyristoyl)-D-glucosaminyl-1,6-beta-D-glucosamine 1,4'-bisphosphate -> CMP + H+ + KDO-lipid IV(A)  (cytosol)
   Genes: WP_074016650.1

5. 3-deoxy-D-manno-octulosonic acid transferase, EC 2.4.99.13
   CMP-3-deoxy-D-manno-octulosonate + KDO-lipid IV(A) -> CMP + H+ + KDO(2)-lipid IV(A)  (cytosol)
   Genes: WP_074016650.1

6. Endotoxin Synthesis (lauroyl transferase), EC 2.3.1.241
   Dodecanoyl-ACP (n-C12:0ACP) + KDO(2)-lipid IV(A) -> Acyl carrier protein + KDO(2)-lipid IV(A) with laurate  (cytosol)

7. UDP-N-acetylglucosamine acyltransferase, EC 2.3.1.129
   (R)-3-Hydroxytetradecanoyl-[acyl-carrier protein] + UDP-N-acetyl-D-glucosamine <-> Acyl carrier protein + UDP-3-O-(3-hydroxytetradecanoyl)-N-acetylglucosamine  (cytosol)
   Genes: WP_074016910.1 or (WP_074015816.1 and WP_074016910.1)

8. UDP-3-O-acetylglucosamine deacetylase, EC 3.5.1.108
   H2O + UDP-3-O-(3-hydroxytetradecanoyl)-N-acetylglucosamine -> Acetate + UDP-3-O-(3-hydroxytetradecanoyl)-D-glucosamine  (cytosol)
   Genes: WP_074016912.1

9. UDP-3-O-(3-hydroxymyristoyl)glucosamine acyltransferase, EC 2.3.1.191
   (R)-3-Hydroxytetradecanoyl-[acyl-carrier protein] + UDP-3-O-(3-hydroxytetradecanoyl)-D-glucosamine -> Acyl carrier protein + H+ + UDP-2,3-bis(3-hydroxytetradecanoyl)glucosamine  (cytosol)
   Genes: WP_074016578.1

10. Lipid A disaccaride synthase, EC 2.4.1.182
   2,3-Bis(3-hydroxytetradecanoyl)-beta-D-glucosaminyl 1-phosphate + UDP-2,3-bis(3-hydroxytetradecanoyl)glucosamine -> H+ + Lipid A Disaccharide + UDP  (cytosol)
   Genes: WP_074016908.1

11. Tetraacyldisaccharide 4'kinase, EC 2.7.1.130
   ATP + Lipid A Disaccharide -> ADP + H+ + 2,3,2'3'-Tetrakis(beta-hydroxymyristoyl)-D-glucosaminyl-1,6-beta-D-glucosamine 1,4'-bisphosphate  (cytosol)
   Genes: WP_074016834.1

12. UDP-sugar hydrolase, EC 3.6.1.54
   H2O + UDP-2,3-bis(3-hydroxytetradecanoyl)glucosamine -> 2 H+ + 2,3-Bis(3-hydroxytetradecanoyl)-beta-D-glucosaminyl 1-phosphate + UMP  (cytosol)

13. Endotoxin Synthesis (myristoyl transferase), EC 2.3.1.243
   KDO(2)-lipid IV(A) with laurate + Myristoyl-ACP (n-C14:0ACP) -> Acyl carrier protein + KDO(2)-lipid (A)  (cytosol)

14. Heptosyltransferase I (LPS core synthesis), EC 2.4
   ADP-L-glycero-D-manno-heptose + KDO(2)-lipid (A) -> ADP + H+ + Heptosyl-kdo2-lipidA  (cytosol)

15. Heptosyltransferase II (LPS core synthesis), EC 2
   ADP-L-glycero-D-manno-heptose + Heptosyl-kdo2-lipidA -> ADP + H+ + Heptosyl-heptosyl-kdo2-lipidA  (cytosol)
   Genes: WP_074017261.1

16. Glucosyltransferase (LPS core synthesis) (glucosyl-(1->4Hep1)-heptosyl-(1->3)-heptosyl-(1->5)-kdo2-lipidA)
   Heptosyl-heptosyl-kdo2-lipidA + UDPglucose -> H+ + UDP + Glucosyl-heptosyl-heptosyl-kdo2-lipidA  (cytosol)
   Genes: WP_074017263.1

17. Heptosyltransferase (LPS core synthesis) (heptosyl-(1->3Hep2)-glucosyl-(1->4Hep1)-heptosyl-(1->3)-heptosyl-(1->5)-kdo2-lipidA)
   ADP-L-glycero-D-manno-heptose + Glucosyl-heptosyl-heptosyl-kdo2-lipidA -> ADP + H+ + Heptosyl-glucosyl-heptosyl-heptosyl-kdo2-lipidA  (cytosol)

18. Geobacter metallireucens modelified lipid A transport via ABC system (periplasm)
   ATP [cytosol] + H2O [cytosol] + Heptosyl-glucosyl-heptosyl-heptosyl-kdo2-lipidA [cytosol] -> ADP [cytosol] + H+ [cytosol] + Phosphate [cytosol] + Heptosyl-glucosyl-heptosyl-heptosyl-kdo2-lipidA [periplasm]
   Genes: WP_074016907.1

19. 4-amino-4-deoxy-L-arabinotransferase (LPS lipid A modification, periplasmic face of membrane))
   Undecaprenyl phosphate-4-amino-4-deoxy-L-arabinose + Heptosyl-glucosyl-heptosyl-heptosyl-kdo2-lipidA -> Undecaprenyl phosphate + 4-Amino-4-deoxy-L-arabinose modified core oligosaccharide lipid A (G. metallireducens, variant 1)  (periplasm)

20. G. metallireducens core lipid A transport via ABC system (periplasm to extracellular)
   ATP [cytosol] + H2O [cytosol] + 4-Amino-4-deoxy-L-arabinose modified core oligosaccharide lipid A (G. metallireducens, variant 1) [periplasm] -> ADP [cytosol] + H+ [cytosol] + Phosphate [cytosol] + 4-Amino-4-deoxy-L-arabinose modified core oligosaccharide lipid A (G. metallireducens, variant 1) [extracellular space]

21. Undecaprenyl phosphate transport (cytoplasm to periplasm)
   Undecaprenyl phosphate [periplasm] -> Undecaprenyl phosphate [cytosol]

22. Galactosyltransferase LPS O antigen biosynthesis
   Undecaprenyl phosphate + UDPgalactose -> UMP + Undecaprenyl-diphosphate-galactose  (cytosol)

23. Rhamnosyl transferase LPS O antigen biosynthesis
   DTDP-L-rhamnose + Undecaprenyl-diphosphate-galactose -> DTDP + H+ + Undecaprenyl-diphosphate-galactose-rhamnose  (cytosol)

24. Mannosyl transferase LPS O antigen biosynthesis
   GDP-D-mannose + Undecaprenyl-diphosphate-galactose-rhamnose -> GDP + H+ + Undecaprenyl-diphosphate-galactose-rhamnose-mannose  (cytosol)

25. Abequosyl transferase LPS O antigen biosynthesis
   Undecaprenyl-diphosphate-galactose-rhamnose-mannose + CDP-abequose -> CDP + H+ + Undecaprenyl diphosphate galactose-rhamnose-mannose-abequose  (cytosol)

26. Endotoxin Synthesis (palmitoleoyl ACP)
   Cis-hexadec-9-enoyl-[acyl-carrier protein] (n-C16:1) + KDO(2)-lipid IV(A) -> Acyl carrier protein + KDO(2)-lipid IV(A) with palmitoleoyl  (cytosol)

27. Endotoxin Synthesis (myristoyl transferase)
   KDO(2)-lipid IV(A) with palmitoleoyl + Myristoyl-ACP (n-C14:0ACP) -> Acyl carrier protein + Cold adapted KDO(2)-lipid (A)  (cytosol)

28. Lipid (cold) A transport via ABC system (periplasm)
   ATP [cytosol] + H2O [cytosol] + Cold adapted KDO(2)-lipid (A) [cytosol] -> ADP [cytosol] + H+ [cytosol] + Phosphate [cytosol] + Cold adapted KDO(2)-lipid (A) [periplasm]
   Genes: WP_074016005.1

29. Cold lipid A transport via vector (periplasm to extracellular)
   Cold adapted KDO(2)-lipid (A) [periplasm] -> Cold adapted KDO(2)-lipid (A) [extracellular space]

30. Sedoheptulose 7-phosphate isomerase, EC 5.3.1.28
   Sedoheptulose 7-phosphate -> D-Glycero-D-manno-heptose 7-phosphate  (cytosol)
   Genes: WP_074017168.1

31. D-glycero-D-manno-heptose 7-phosphate kinase
   ATP + D-Glycero-D-manno-heptose 7-phosphate -> ADP + D-Glycero-D-manno-heptose 1,7-bisphosphate + H+  (cytosol)
   Genes: WP_074016037.1 or WP_074016681.1 or WP_074016881.1

32. D-glycero-D-manno-heptose 1,7-bisphosphate phosphatase
   D-Glycero-D-manno-heptose 1,7-bisphosphate + H2O -> D-Glycero-D-manno-heptose 1-phosphate + Phosphate  (cytosol)

33. D-glycero-D-manno-hepose 1-phosphate adenyltransferase, EC 2.7.7.70
   ATP + D-Glycero-D-manno-heptose 1-phosphate + H+ -> ADP-D-glycero-D-manno-heptose + Diphosphate  (cytosol)
   Genes: WP_074016037.1 or WP_074016681.1 or WP_074016881.1

34. ADP-D-glycero-D-manno-heptose epimerase, EC 5.1.3.20
   ADP-D-glycero-D-manno-heptose -> ADP-L-glycero-D-manno-heptose  (cytosol)
   Genes: WP_074016664.1

35. UDP-glucuronate C-4'' decarboxylase, EC 1.1.1.305
   Nicotinamide adenine dinucleotide + UDP-D-glucuronate -> CO2 + Nicotinamide adenine dinucleotide - reduced + UDP-4-keto-pyranose  (cytosol)

36. UDP-4''-ketopentose:UDP-4-amino-4-deoxy-L-arabinose aminotransferase, EC 2.6.1.87
   L-Glutamate + UDP-4-keto-pyranose <-> 2-Oxoglutarate + Uridine 5''-diphospho-{beta}-4-deoxy-4-amino-L-arabinose  (cytosol)
   Genes: WP_074016671.1

37. Transport (cytoplasm to periplasm)
   Undecaprenyl phosphate-4-amino-4-deoxy-L-arabinose [cytosol] -> Undecaprenyl phosphate-4-amino-4-deoxy-L-arabinose [periplasm]

Genes: WP_074016664.1, WP_074017263.1, WP_074016907.1, WP_074016037.1, WP_074016681.1, WP_074016881.1, WP_074017261.1, WP_074017024.1, WP_074016647.1, WP_074016611.1, WP_074016005.1, WP_074016908.1, WP_074016650.1, WP_074017168.1, WP_074016834.1, WP_074016578.1, WP_074016910.1, WP_074015816.1, WP_074016671.1, WP_074016912.1